One subsystem of Path2Models BMID000000142398, a genome-scale metabolic model of Chlamydia trachomatis L1/115: 1 reaction and 4 genes.
The model assigns no subsystems; reactions are grouped by the KEGG pathway of their KEGG reaction, so a group may be only a fragment of its pathway. Arrows are two-way because the pipeline did not curate directions.

reaction | equation | compartment | EC | gene rule | PMID
Acetyl-CoA:carbon-dioxide ligase (ADP-forming) | H(+) + malonyl-CoA(5-) + ADP + phosphate <=> acetyl-CoA(4-) + ATP + bicarbonate | intracellular | 6.4.1.2 | L1115_00125 or L1115_00126 or L1115_00271 or L1115_00299 | -

Subsystem: Aflatoxin biosynthesis